AGORA2 Staphylococcus aureus M0340: genome-scale metabolic model of Staphylococcus aureus M0340 (version 2.01)
AGORA2 reconstructs the metabolism of human-associated microbes: drafts from KBase/ModelSEED refined with the DEMETER pipeline (Heinken et al. 2023, PMID 36658342).

The model has 1411 reactions, 1174 metabolites and 835 genes. Metabolites by compartment: cytosol 1007, extracellular space 167.

Subsystems (reactions, genes):
- Transport, extracellular: 191, 149
- Exchange/demand reaction: 184, 111
- Glycerophospholipid metabolism: 161, 23
- Fatty acid synthesis: 124, 11
- Cell wall biosynthesis: 74, 32
- Nucleotide interconversion: 67, 31
- Valine, leucine, and isoleucine metabolism: 33, 26
- Glycolysis/gluconeogenesis: 33, 32
- Arginine and proline metabolism: 25, 27
- Ubiquinone and other terpenoid-quinone biosynthesis: 24, 11
- Folate metabolism: 24, 18
- Pyrimidine synthesis: 23, 14
- Pyruvate metabolism: 22, 26
- Glycine, serine, alanine, and threonine metabolism: 22, 23
- Citric acid cycle: 21, 21
- Pentose phosphate pathway: 20, 19
- Methionine and cysteine metabolism: 19, 21
- Peptide metabolism: 18, 3
- Histidine metabolism: 17, 16
- Reactions with no subsystem: 15, 21
- Vitamin B2 metabolism: 14, 14
- Aminosugar metabolism: 13, 16
- Vitamin B12 metabolism: 11, 3
- CoA synthesis: 11, 11
- Purine synthesis: 11, 11
- Phenylalanine metabolism: 11, 11
- Purine catabolism: 10, 10
- Heme synthesis: 10, 10
- Pyrimidine catabolism: 10, 5
- NAD metabolism: 10, 9
- Galactose metabolism: 9, 6
- Tryptophan metabolism: 9, 14
- Fatty acid oxidation: 9, 8
- Thiamine metabolism: 9, 9
- Lysine metabolism: 8, 10
- Alanine and aspartate metabolism: 8, 8
- Drug metabolism: 7, 4
- Glutamate metabolism: 7, 8
- Terpenoid backbone biosynthesis: 7, 5
- Glyoxylate and dicarboxylate metabolism: 7, 9
- Glutathione metabolism: 6, 4
- Urea cycle: 6, 7
- Cholesterol metabolism: 6, 5
- Fructose and mannose metabolism: 6, 6
- Propanoate metabolism: 5, 7
- Butanoate metabolism: 5, 5
- Biotin metabolism: 5, 6
- Squalene and cholesterol synthesis: 5, 5
- Starch and sucrose metabolism: 5, 3
- Unassigned: 5, 4
- Beta-alanine metabolism: 4, 3
- Nucleotide salvage pathway: 4, 4
- Vitamin B6 metabolism: 3, 4
- Pentose and glucuronate interconversions: 3, 3
- Tetrahydrobiopterin metabolism: 3, 2
- Naphthalene degradation: 3, 1
- Inositol phosphate metabolism: 3, 1
- Tyrosine metabolism: 3, 4
- ROS detoxification: 3, 8
- Polycyclic aromatic hydrocarbon degradation: 2, 1
- Aminobenzoate degradation: 2, 2
- Methane metabolism: 2, 2
- Oxidative phosphorylation: 2, 5
- tRNA Charging: 2, 2
- Nitrogen metabolism: 2, 1
- Sulfur metabolism: 2, 4
- Benzoate degradation: 1, 1
- Miscellaneous: 1, 0
- Selenoamino acid metabolism: 1, 1
- Biosynthesis of siderophore group nonribosomal peptides: 1, 1
- Lipoate metabolism: 1, 2
- Others: 1, 1